# Acarbose and validamycin biosynthesis - Actinobacillus genomosp. 2
KEGG pathway agk00525
Organism: Actinobacillus genomosp. 2 (Prokaryotes > Bacteria > other Gammaproteobacteria > Actinobacillus)
The steps and any description are KEGG's general ones. This genome's genes are matched to them by orthology.
Class: Metabolism > Biosynthesis of other secondary metabolites

## Reactions
  D-Glucose 1-phosphate => dTDP-glucose. dTTP + D-Glucose 1-phosphate <=> Diphosphate + dTDP-glucose (R02328, EC 2.7.7.24). Catalysed by glucose-1-phosphate thymidylyltransferase: rfbA (NYR60_08865).
  dTDP-glucose => dTDP-4-oxo-6-deoxy-D-glucose. dTDP-glucose <=> dTDP-4-oxo-6-deoxy-D-glucose + H2O (R06513, EC 4.2.1.46). Catalysed by dTDP-glucose 4,6-dehydratase: rffG (NYR60_08860).
